A KEGG organism pathway
Organism: Zobellella denitrificans (Prokaryotes > Bacteria > other Gammaproteobacteria > Zobellella) (part 9 of 9)
Genes are placed on KEGG's reference pathway by orthology. The organism may not use every step.

Further reactions
  Peptide <=> L-Proline. Peptide + H2O <=> L-Proline + Peptide (R00135, EC 3.4.11.5). Catalysed by proline iminopeptidase: AN401_18580.
  Pyridoxal <=> Pyridoxal phosphate. Pyridoxal phosphate + H2O <=> Pyridoxal + Orthophosphate (R00173, EC 3.1.3.74). Catalysed by sugar-phosphatase / pyridoxal phosphatase: AN401_00630.
  (R,R)-Tartaric acid <=> Oxaloacetate. (R,R)-Tartaric acid <=> Oxaloacetate + H2O (R00339, EC 4.2.1.32). Catalysed by L(+)-tartrate dehydratase alpha subunit: AN401_07905; L(+)-tartrate dehydratase beta subunit: AN401_07910.
  4-Hydroxy-2-oxoglutarate <=> Glyoxylate. 4-Hydroxy-2-oxoglutarate <=> Pyruvate + Glyoxylate (R00470, EC 4.1.3.42). Catalysed by 2-dehydro-3-deoxyphosphogluconate aldolase / (4S)-4-hydroxy-2-oxoglutarate aldolase: AN401_00555, AN401_15815.
  L-Asparagine <=> L-Aspartate. ATP + L-Aspartate + Ammonia <=> AMP + Diphosphate + L-Asparagine (R00483, EC 6.3.1.1). Catalysed by aspartate--ammonia ligase: AN401_01135.
  L-Asparagine <=> L-Aspartate. L-Asparagine + H2O <=> L-Aspartate + Ammonia (R00485, EC 3.5.1.1). Catalysed by L-asparaginase: ansA (AN401_10635), ansA (AN401_16155).
  L-Asparagine <=> L-Aspartate. ATP + L-Aspartate + L-Glutamine + H2O <=> AMP + Diphosphate + L-Asparagine + L-Glutamate (R00578, EC 6.3.5.4). Catalysed by asparagine synthase (glutamine-hydrolysing): asnB (AN401_08500).
  ITP <=> IDP. ITP + H2O <=> IDP + Orthophosphate (R00719, EC 3.6.1.73). Catalysed by inosine/xanthosine triphosphatase: AN401_14265.
  ITP <=> IMP. ITP + H2O <=> IMP + Diphosphate (R00720, EC 3.6.1.66). Catalysed by XTP/dITP diphosphohydrolase: AN401_02185; nucleoside triphosphate diphosphatase: mazG.
  ITP <=> IDP. ATP + IDP <=> ADP + ITP (R00722, EC 2.7.4.6). Catalysed by nucleoside-diphosphate kinase: AN401_13105.
  Ethanol <=> Acetaldehyde. Ethanol + NAD+ <=> Acetaldehyde + NADH + H+ (R00754, EC 1.1.1.1). Catalysed by S-(hydroxymethyl)glutathione dehydrogenase / alcohol dehydrogenase: AN401_15290; acetaldehyde dehydrogenase / alcohol dehydrogenase: AN401_05335; alcohol dehydrogenase: AN401_05445.
  D-Ribose <=> D-Ribose 5-phosphate. ATP + D-Ribose <=> ADP + D-Ribose 5-phosphate (R01051, EC 2.7.1.15). Catalysed by ribokinase: AN401_06780.
  ADP-ribose <=> D-Ribose 5-phosphate. ADP-ribose + H2O <=> AMP + D-Ribose 5-phosphate (R01054, EC 3.6.1.13, 3.6.1.-). Catalysed by ADP-ribose diphosphatase: nudF (AN401_02075); ADP compounds hydrolase: AN401_17940.
  Butanal <=> Butanoyl-CoA. Butanal + CoA + NAD+ <=> Butanoyl-CoA + NADH + H+ (R01172, EC 1.2.1.10, 1.2.1.87). Catalysed by acetaldehyde dehydrogenase / alcohol dehydrogenase: AN401_05335; acetaldehyde dehydrogenase: AN401_03020; acetaldehyde/propanal dehydrogenase: AN401_14620.
  O-Acetyl-L-homoserine <=> L-Homocysteine. O-Acetyl-L-homoserine + Hydrogen sulfide <=> L-Homocysteine + Acetate (R01287, EC 2.5.1.49). Catalysed by O-acetylhomoserine (thiol)-lyase: AN401_01100, AN401_01110.
  2-Oxosuccinamate <=> Oxaloacetate. 2-Oxosuccinamate + H2O <=> Oxaloacetate + Ammonia (R00348, EC 3.5.1.3). Catalysed by omega-amidase: AN401_18495.
  5-Methylcytosine <=> Thymine. 5-Methylcytosine + H2O <=> Thymine + Ammonia (R01411, EC 3.5.4.1). Catalysed by cytosine/creatinine deaminase: AN401_10730.
  Cob(I)alamin <=> Cobamide coenzyme. ATP + Cob(I)alamin <=> Triphosphate + Cobamide coenzyme (R01492, EC 2.5.1.17). Catalysed by cob(I)alamin adenosyltransferase: AN401_10450.
  Deoxycytidine <=> dCMP. dCMP + H2O <=> Deoxycytidine + Orthophosphate (R01664, EC 3.1.3.5, 3.1.3.89, 3.1.3.-). Catalysed by 5'-nucleotidase: AN401_05625; 5'-nucleotidase: AN401_08595; 5'/3'-nucleotidase: AN401_15680; 5'-deoxynucleotidase: AN401_05140; pyrimidine 5'-nucleotidase: AN401_18150.
  Pyridoxal <=> Pyridoxamine. Pyridoxamine + H2O + Oxygen <=> Pyridoxal + Ammonia + Hydrogen peroxide (R01710, EC 1.4.3.5). Catalysed by pyridoxamine 5'-phosphate oxidase: AN401_12920.
  Pyridoxal <=> Pyridoxine. Pyridoxine + Oxygen <=> Pyridoxal + Hydrogen peroxide (R01711, EC 1.4.3.5). Catalysed by pyridoxamine 5'-phosphate oxidase: AN401_12920.
  (R)-S-Lactoylglutathione <=> (R)-Lactate. (R)-S-Lactoylglutathione + H2O <=> Glutathione + (R)-Lactate (R01736, EC 3.1.2.6). Catalysed by hydroxyacylglutathione hydrolase: AN401_08720, AN401_14250.
  2-Keto-D-gluconic acid <=> D-Gluconic acid. D-Gluconic acid + NADP+ <=> 2-Keto-D-gluconic acid + NADPH + H+ (R01739, EC 1.1.1.215). Catalysed by glyoxylate/hydroxypyruvate/2-ketogluconate reductase: AN401_00570.
  O-Acetyl-L-homoserine <=> L-Homoserine. Acetyl-CoA + L-Homoserine <=> CoA + O-Acetyl-L-homoserine (R01776, EC 2.3.1.31). Catalysed by homoserine O-succinyltransferase/O-acetyltransferase: AN401_16610.
  O-Acetyl-L-homoserine <=> L-Homocysteine. O-Acetyl-L-homoserine + Thiosulfate + Thioredoxin + H+ <=> L-Homocysteine + Sulfite + Thioredoxin disulfide + Acetate (R02026). Catalysed by cystathionine gamma-synthase: AN401_17925, AN401_18005; O-acetylhomoserine (thiol)-lyase: AN401_01100, AN401_01110.
  Imidazole-4-acetaldehyde <=> Imidazole-4-acetate. Imidazole-4-acetaldehyde + NAD+ + H2O <=> Imidazole-4-acetate + NADH + H+ (R04065, EC 1.2.1.3). Catalysed by aldehyde dehydrogenase (NAD+): AN401_10805.
  Mannitol <=> D-Mannitol 1-phosphate. D-Mannitol 1-phosphate + H2O <=> Mannitol + Orthophosphate (R02167, EC 3.1.3.22). Catalysed by mannitol-1-/sugar-/sorbitol-6-phosphatase: AN401_14455; mannitol-1-/sugar-/sorbitol-6-/2-deoxyglucose-6-phosphatase: AN401_15325.
  D-Mannitol 1-phosphate <=> D-Fructose 6-phosphate. D-Mannitol 1-phosphate + NAD+ <=> D-Fructose 6-phosphate + NADH + H+ (R00758, EC 1.1.1.17). Catalysed by mannitol-1-phosphate 5-dehydrogenase: AN401_13940.
  Nicotinamide-beta-riboside <=> Nicotinamide. Nicotinamide-beta-riboside + Orthophosphate <=> Nicotinamide + alpha-D-Ribose 1-phosphate (R02294, EC 2.4.2.1). Catalysed by purine-nucleoside phosphorylase: deoD.
  Nicotinamide-beta-riboside <=> Nicotinamide D-ribonucleotide. Nicotinamide D-ribonucleotide + H2O <=> Nicotinamide-beta-riboside + Orthophosphate (R02323, EC 3.1.3.5). Catalysed by 5'-nucleotidase: AN401_05625; 5'-nucleotidase: AN401_08595; 5'/3'-nucleotidase: AN401_15680.
  Nicotinamide D-ribonucleotide <=> NAD+. NAD+ + H2O <=> AMP + Nicotinamide D-ribonucleotide (R00103, EC 3.6.1.9). Catalysed by nucleoside triphosphate diphosphatase: mazG.
  Nicotinamide D-ribonucleotide <=> NAD+. ATP + Nicotinamide D-ribonucleotide <=> Diphosphate + NAD+ (R00137, EC 2.7.7.18). Catalysed by nicotinate-nucleotide adenylyltransferase: AN401_13610.
  Nicotinamide D-ribonucleotide <=> Nicotinate D-ribonucleotide. Nicotinamide D-ribonucleotide + H2O <=> Nicotinate D-ribonucleotide + Ammonia (R02322, EC 3.5.1.42). Catalysed by nicotinamide-nucleotide amidase: AN401_15650.
  Deoxycytidine <=> Deoxyuridine. Deoxycytidine + H2O <=> Deoxyuridine + Ammonia (R02485, EC 3.5.4.5). Catalysed by cytidine deaminase: AN401_08145.
  Deoxyuridine <=> dUMP. ATP + Deoxyuridine <=> ADP + dUMP (R02099, EC 2.7.1.21). Catalysed by thymidine kinase: AN401_09940.
  Deoxyuridine <=> dUMP. dUMP + H2O <=> Deoxyuridine + Orthophosphate (R02102, EC 3.1.3.5, 3.1.3.89, 3.1.3.-). Catalysed by 5'-nucleotidase: AN401_05625; 5'-nucleotidase: AN401_08595; 5'/3'-nucleotidase: AN401_15680; 5'-deoxynucleotidase: AN401_05140; pyrimidine 5'-nucleotidase: AN401_18150.
  Deoxyuridine <=> Uracil. Deoxyuridine + Orthophosphate <=> Uracil + 2-Deoxy-D-ribose 1-phosphate (R02484, EC 2.4.2.3, 2.4.2.4, 2.4.2.1). Catalysed by uridine phosphorylase: AN401_04920; thymidine phosphorylase: AN401_03230, AN401_18090; purine-nucleoside phosphorylase: deoD.
  (R)-S-Lactoylglutathione <=> Methylglyoxal. (R)-S-Lactoylglutathione <=> Glutathione + Methylglyoxal (R02530, EC 4.4.1.5). Catalysed by lactoylglutathione lyase: AN401_09775.
  Mannitol <=> D-Mannitol 1-phosphate. Protein N(pi)-phospho-L-histidine + Mannitol <=> Protein histidine + D-Mannitol 1-phosphate (R02704, EC 2.7.1.197). Catalysed by mannitol PTS system EIICBA or EIICB component: AN401_13935.
  beta-D-Fructose 6-phosphate <=> alpha-D-Glucose 6-phosphate. alpha-D-Glucose 6-phosphate <=> beta-D-Fructose 6-phosphate (R02740, EC 5.3.1.9). Catalysed by glucose-6-phosphate isomerase: pgi.
  2-Deoxy-D-ribose 1-phosphate <=> 2-Deoxy-D-ribose 5-phosphate (R02749, EC 5.4.2.7). Catalysed by phosphopentomutase: AN401_03235.
  2-Deoxy-D-ribose 5-phosphate <=> D-Glyceraldehyde 3-phosphate. 2-Deoxy-D-ribose 5-phosphate <=> D-Glyceraldehyde 3-phosphate + Acetaldehyde (R01066, EC 4.1.2.4). Catalysed by deoxyribose-phosphate aldolase: AN401_03225.
  2-Deoxy-D-ribose 5-phosphate <=> Deoxyribose. 2-Deoxy-D-ribose 5-phosphate + ADP <=> Deoxyribose + ATP (R02750, EC 2.7.1.15). Catalysed by ribokinase: AN401_06780.
  3-Oxoacyl-[acyl-carrier protein] <=> (3R)-3-Hydroxyacyl-[acyl-carrier protein]. (3R)-3-Hydroxyacyl-[acyl-carrier protein] + NADP+ <=> 3-Oxoacyl-[acyl-carrier protein] + NADPH + H+ (R02767, EC 1.1.1.100). Catalysed by 3-oxoacyl-[acyl-carrier protein] reductase: AN401_03150, fabG.
  (3R)-3-Hydroxyacyl-[acyl-carrier protein] <=> trans-2,3-Dehydroacyl-[acyl-carrier protein]. (3R)-3-Hydroxyacyl-[acyl-carrier protein] <=> trans-2,3-Dehydroacyl-[acyl-carrier protein] + H2O (R10208, EC 4.2.1.59). Catalysed by 3-hydroxyacyl-[acyl-carrier protein] dehydratase / trans-2-decenoyl-[acyl-carrier protein] isomerase: AN401_09050; 3-hydroxyacyl-[acyl-carrier-protein] dehydratase: AN401_12815.
  UDP-N-acetylmuramoyl-L-alanine <=> UDP-N-acetylmuramoyl-L-alanyl-D-glutamate. ATP + UDP-N-acetylmuramoyl-L-alanine + D-Glutamate <=> ADP + Orthophosphate + UDP-N-acetylmuramoyl-L-alanyl-D-glutamate (R02783, EC 6.3.2.9). Catalysed by UDP-N-acetylmuramoylalanine--D-glutamate ligase: murD (AN401_16250).
  UDP-N-acetylmuramoyl-L-alanyl-gamma-D-glutamyl-L-lysine <=> UDPMurNAc(oyl-L-Ala-D-gamma-Glu-L-Lys-D-Ala-D-Ala). ATP + UDP-N-acetylmuramoyl-L-alanyl-gamma-D-glutamyl-L-lysine + D-Alanyl-D-alanine <=> ADP + Orthophosphate + UDPMurNAc(oyl-L-Ala-D-gamma-Glu-L-Lys-D-Ala-D-Ala) (R04573, EC 6.3.2.10). Catalysed by UDP-N-acetylmuramoyl-tripeptide--D-alanyl-D-alanine ligase: murF.
  UDPMurNAc(oyl-L-Ala-D-gamma-Glu-L-Lys-D-Ala-D-Ala) <=> MurAc(oyl-L-Ala-D-gamma-Glu-L-Lys-D-Ala-D-Ala)-diphospho-undecaprenol. UDPMurNAc(oyl-L-Ala-D-gamma-Glu-L-Lys-D-Ala-D-Ala) + di-trans,poly-cis-Undecaprenyl phosphate <=> UMP + MurAc(oyl-L-Ala-D-gamma-Glu-L-Lys-D-Ala-D-Ala)-diphospho-undecaprenol (R05629, EC 2.7.8.13). Catalysed by phospho-N-acetylmuramoyl-pentapeptide-transferase: AN401_16255.
  MurAc(oyl-L-Ala-D-gamma-Glu-L-Lys-D-Ala-D-Ala)-diphospho-undecaprenol <=> Undecaprenyl-diphospho-N-acetylmuramoyl-(N-acetylglucosamine)-L-alanyl-gamma-D-glutamyl-L-lysyl-D-alanyl-D-alanine. MurAc(oyl-L-Ala-D-gamma-Glu-L-Lys-D-Ala-D-Ala)-diphospho-undecaprenol + UDP-N-acetyl-alpha-D-glucosamine <=> Undecaprenyl-diphospho-N-acetylmuramoyl-(N-acetylglucosamine)-L-alanyl-gamma-D-glutamyl-L-lysyl-D-alanyl-D-alanine + UDP (R05662, EC 2.4.1.227). Catalysed by UDP-N-acetylglucosamine--N-acetylmuramyl-(pentapeptide) pyrophosphoryl-undecaprenol N-acetylglucosamine transferase: murG.
  XTP <=> Xanthosine 5'-phosphate. XTP + H2O <=> Xanthosine 5'-phosphate + Diphosphate (R02720, EC 3.6.1.66). Catalysed by XTP/dITP diphosphohydrolase: AN401_02185.
  Pantetheine <=> Pantetheine 4'-phosphate. ATP + Pantetheine <=> ADP + Pantetheine 4'-phosphate (R02971, EC 2.7.1.33). Catalysed by type I pantothenate kinase: AN401_01210.
  UDP-N-acetylmuramoyl-L-alanine <=> UDP-N-acetylmuramate. ATP + UDP-N-acetylmuramate + L-Alanine <=> ADP + Orthophosphate + UDP-N-acetylmuramoyl-L-alanine (R03193, EC 6.3.2.8). Catalysed by UDP-N-acetylmuramate--alanine ligase: murC (AN401_16235).
  O-Acetyl-L-homoserine <=> L-Cystathionine. O-Acetyl-L-homoserine + L-Cysteine <=> L-Cystathionine + Acetate (R03217, EC 2.5.1.48). Catalysed by cystathionine gamma-synthase: AN401_17925, AN401_18005.
  4-Trimethylammoniobutanal <=> 4-Trimethylammoniobutanoate. 4-Trimethylammoniobutanal + NAD+ + H2O <=> 4-Trimethylammoniobutanoate + NADH + H+ (R03283, EC 1.2.1.3). Catalysed by aldehyde dehydrogenase (NAD+): AN401_10805.
  3-(2,3-Dihydroxyphenyl)propanoate <=> 2-Hydroxy-6-oxonona-2,4-diene-1,9-dioate. 3-(2,3-Dihydroxyphenyl)propanoate + Oxygen <=> 2-Hydroxy-6-oxonona-2,4-diene-1,9-dioate (R04376, EC 1.13.11.16). Catalysed by 2,3-dihydroxyphenylpropionate 1,2-dioxygenase: mhpB.
  3'-AMP <=> Adenosine. 3'-AMP + H2O <=> Adenosine + Orthophosphate (R01562, EC 3.1.3.6). Catalysed by 5'/3'-nucleotidase: AN401_15680.
  3'-UMP <=> Uridine. 3'-UMP + H2O <=> Uridine + Orthophosphate (R01877, EC 3.1.3.6). Catalysed by 5'/3'-nucleotidase: AN401_15680.
  Carbamate <=> Carbamoyl phosphate. ATP + Carbamate <=> ADP + Carbamoyl phosphate (R01395, EC 6.3.5.5). Catalysed by carbamoyl-phosphate synthase large subunit: carB; carbamoyl-phosphate synthase small subunit: AN401_05190.
  D-Allose 6-phosphate <=> D-Allulose 6-phosphate (R09030, EC 5.3.1.6). Catalysed by ribose 5-phosphate isomerase B: AN401_08050.
  L-Selenocysteine <=> L-Alanine + Hydrogen selenide. L-Selenocysteine + Reduced acceptor <=> Hydrogen selenide + L-Alanine + Acceptor (R03599, EC 4.4.1.16). Catalysed by cysteine desulfurase / selenocysteine lyase: AN401_17535.
  Hydrogen selenide <=> Selenophosphoric acid. ATP + Hydrogen selenide + H2O <=> AMP + Selenophosphoric acid + Orthophosphate (R03595, EC 2.7.9.3). Catalysed by selenide, water dikinase: AN401_08760.
  Glutaminyl-tRNA <=> L-Glutamine. ATP + L-Glutamine + tRNA(Gln) <=> AMP + Diphosphate + Glutaminyl-tRNA (R03652, EC 6.1.1.18). Catalysed by glutaminyl-tRNA synthetase: AN401_11850.
  3'-CMP <=> Cytidine. 3'-CMP + H2O <=> Cytidine + Orthophosphate (R02370, EC 3.1.3.6). Catalysed by 5'/3'-nucleotidase: AN401_15680.
  2-Hydroxyglutarate <=> 2-Hydroxyglutaryl-CoA. Acetyl-CoA + 2-Hydroxyglutarate <=> Acetate + 2-Hydroxyglutaryl-CoA (R04000, EC 2.8.3.12). Catalysed by glutaconate CoA-transferase, subunit A: AN401_00210; glutaconate CoA-transferase, subunit B: AN401_00215.
  3-Hydroxyisovaleryl-CoA <=> 3-Methylcrotonyl-CoA. 3-Hydroxyisovaleryl-CoA <=> 3-Methylcrotonyl-CoA + H2O (R04137, EC 4.2.1.17). Catalysed by enoyl-CoA hydratase: AN401_12610; 3-hydroxyacyl-CoA dehydrogenase / enoyl-CoA hydratase / 3-hydroxybutyryl-CoA epimerase: fadJ; 3-hydroxyacyl-CoA dehydrogenase / enoyl-CoA hydratase / 3-hydroxybutyryl-CoA epimerase / enoyl-CoA isomerase: fadB.
  (2S,3S)-3-Hydroxy-2-methylbutanoyl-CoA <=> 2-Methylacetoacetyl-CoA. (2S,3S)-3-Hydroxy-2-methylbutanoyl-CoA + NAD+ <=> 2-Methylacetoacetyl-CoA + NADH + H+ (R04203, EC 1.1.1.35). Catalysed by 3-hydroxyacyl-CoA dehydrogenase / enoyl-CoA hydratase / 3-hydroxybutyryl-CoA epimerase: fadJ; 3-hydroxyacyl-CoA dehydrogenase / enoyl-CoA hydratase / 3-hydroxybutyryl-CoA epimerase / enoyl-CoA isomerase: fadB.
  (2S,3S)-3-Hydroxy-2-methylbutanoyl-CoA <=> 2-Methylbut-2-enoyl-CoA. (2S,3S)-3-Hydroxy-2-methylbutanoyl-CoA <=> 2-Methylbut-2-enoyl-CoA + H2O (R04204, EC 4.2.1.17). Catalysed by enoyl-CoA hydratase: AN401_12610; 3-hydroxyacyl-CoA dehydrogenase / enoyl-CoA hydratase / 3-hydroxybutyryl-CoA epimerase: fadJ; 3-hydroxyacyl-CoA dehydrogenase / enoyl-CoA hydratase / 3-hydroxybutyryl-CoA epimerase / enoyl-CoA isomerase: fadB.
  3-(3-Hydroxyphenyl)propanoic acid <=> 3-(2,3-Dihydroxyphenyl)propanoate. 3-(3-Hydroxyphenyl)propanoic acid + Oxygen + NADH + H+ <=> 3-(2,3-Dihydroxyphenyl)propanoate + H2O + NAD+ (R06786, EC 1.14.13.127). Catalysed by 3-(3-hydroxy-phenyl)propionate hydroxylase: mhpA.
  Phenylpropanoate <=> cis-3-(Carboxy-ethyl)-3,5-cyclo-hexadiene-1,2-diol. Phenylpropanoate + Oxygen + NADH + H+ <=> cis-3-(Carboxy-ethyl)-3,5-cyclo-hexadiene-1,2-diol + NAD+ (R06782, EC 1.14.12.19). Catalysed by 3-phenylpropionate/trans-cinnamate dioxygenase ferredoxin reductase component: AN401_07875, AN401_14395; 3-phenylpropionate/trans-cinnamate dioxygenase ferredoxin component: AN401_07870.
  5-Hydroxyindoleacetaldehyde <=> 5-Hydroxyindoleacetate. 5-Hydroxyindoleacetaldehyde + NAD+ + H2O <=> 5-Hydroxyindoleacetate + H+ + NADH (R04903, EC 1.2.1.3). Catalysed by aldehyde dehydrogenase (NAD+): AN401_10805.
  L-Selenocysteine <=> L-Selenocystathionine. O-Phosphorylhomoserine + L-Selenocysteine <=> L-Selenocystathionine + Orthophosphate (R04944, EC 2.5.1.48). Catalysed by cystathionine gamma-synthase: AN401_17925, AN401_18005.
  L-Selenocystathionine <=> Selenohomocysteine. L-Selenocystathionine + H2O <=> Selenohomocysteine + Ammonia + Pyruvate (R04941, EC 4.4.1.13). Catalysed by cysteine-S-conjugate beta-lyase: AN401_11445.
  Selenohomocysteine <=> L-Selenomethionine. Selenohomocysteine + 5-Methyltetrahydropteroyltri-L-glutamate <=> L-Selenomethionine + Tetrahydropteroyltri-L-glutamate (R09365, EC 2.1.1.13, 2.1.1.14). Catalysed by 5-methyltetrahydrofolate--homocysteine methyltransferase: AN401_16600; 5-methyltetrahydropteroyltriglutamate--homocysteine methyltransferase: AN401_01075, AN401_03105.
  L-Selenomethionine <=> Selenomethionyl-tRNA(Met). ATP + L-Selenomethionine + tRNA(Met) <=> AMP + Diphosphate + Selenomethionyl-tRNA(Met) (R04773, EC 6.1.1.10). Catalysed by methionyl-tRNA synthetase: metG (AN401_08805).
  L-Selenocysteine <=> L-Selenocystathionine. O-Succinyl-L-homoserine + L-Selenocysteine <=> L-Selenocystathionine + Succinate (R04946, EC 2.5.1.48). Catalysed by cystathionine gamma-synthase: AN401_17925, AN401_18005.
  Guanosine 3'-phosphate <=> Guanosine. Guanosine 3'-phosphate + H2O <=> Guanosine + Orthophosphate (R02148, EC 3.1.3.6). Catalysed by 5'/3'-nucleotidase: AN401_15680.
  trans-3-Chloroacrylic acid <=> trans-3-Chloroallyl aldehyde. trans-3-Chloroallyl aldehyde + H2O <=> trans-3-Chloroacrylic acid + 2 H+ (R05237, EC 1.2.1.3). Catalysed by aldehyde dehydrogenase (NAD+): AN401_10805.
  trans-3-Chloroallyl aldehyde <=> trans-3-Chloro-2-propene-1-ol. trans-3-Chloro-2-propene-1-ol + NAD+ <=> trans-3-Chloroallyl aldehyde + NADH + H+ (R05233, EC 1.1.1.1). Catalysed by S-(hydroxymethyl)glutathione dehydrogenase / alcohol dehydrogenase: AN401_15290; acetaldehyde dehydrogenase / alcohol dehydrogenase: AN401_05335; alcohol dehydrogenase: AN401_05445.
  cis-3-Chloroacrylic acid <=> cis-3-Chloroallyl aldehyde. cis-3-Chloroallyl aldehyde + H2O <=> cis-3-Chloroacrylic acid + 2 H+ (R05238, EC 1.2.1.3). Catalysed by aldehyde dehydrogenase (NAD+): AN401_10805.
  cis-3-Chloroallyl aldehyde <=> cis-3-Chloro-2-propene-1-ol. cis-3-Chloro-2-propene-1-ol + NAD+ <=> cis-3-Chloroallyl aldehyde + NADH + H+ (R05234, EC 1.1.1.1). Catalysed by S-(hydroxymethyl)glutathione dehydrogenase / alcohol dehydrogenase: AN401_15290; acetaldehyde dehydrogenase / alcohol dehydrogenase: AN401_05335; alcohol dehydrogenase: AN401_05445.
  Chloroacetic acid <=> Chloroacetaldehyde. Chloroacetaldehyde + NAD+ + H2O <=> Chloroacetic acid + NADH + H+ (R05286, EC 1.2.1.3). Catalysed by aldehyde dehydrogenase (NAD+): AN401_10805.
  4-Chlorocatechol <=> 5-Chloro-2-hydroxymuconic semialdehyde. 4-Chlorocatechol + Oxygen <=> 5-Chloro-2-hydroxymuconic semialdehyde (R05406, EC 1.13.11.2). Catalysed by catechol 2,3-dioxygenase: AN401_14595.
  Reduced riboflavin <=> Riboflavin. Reduced riboflavin + NADP+ <=> Riboflavin + NADPH + H+ (R05707, EC 1.5.1.41). Catalysed by NAD(P)H-flavin reductase: fre.
  L-Allothreonine <=> Glycine. L-Allothreonine <=> Glycine + Acetaldehyde (R06171, EC 4.1.2.48). Catalysed by threonine aldolase: AN401_02350.
  2-Fluorobenzoate <=> 2-Fluorocyclohexadiene-cis,cis-1,2-diol-1-carboxylate. 2-Fluorobenzoate + NADH + H+ + Oxygen <=> 2-Fluorocyclohexadiene-cis,cis-1,2-diol-1-carboxylate + NAD+ (R08100, EC 1.14.12.10). Catalysed by benzoate/toluate 1,2-dioxygenase subunit alpha: AN401_00180; benzoate/toluate 1,2-dioxygenase subunit beta: AN401_00175; benzoate/toluate 1,2-dioxygenase reductase component: AN401_00170.
  3-Fluorobenzoate <=> 5-Fluorocyclohexadiene-cis,cis-1,2-diol-1-carboxylate. 3-Fluorobenzoate + NADH + H+ + Oxygen <=> 5-Fluorocyclohexadiene-cis,cis-1,2-diol-1-carboxylate + NAD+ (R08109, EC 1.14.12.10). Catalysed by benzoate/toluate 1,2-dioxygenase subunit alpha: AN401_00180; benzoate/toluate 1,2-dioxygenase subunit beta: AN401_00175; benzoate/toluate 1,2-dioxygenase reductase component: AN401_00170.
  5-Fluorocyclohexadiene-cis,cis-1,2-diol-1-carboxylate <=> 4-Fluorocatechol. 5-Fluorocyclohexadiene-cis,cis-1,2-diol-1-carboxylate + NAD+ <=> 4-Fluorocatechol + NADH + CO2 + H+ (R08112, EC 1.3.1.25). Catalysed by dihydroxycyclohexadiene carboxylate dehydrogenase: benD.
  4-Fluorocatechol <=> 3-Fluoro-cis,cis-muconate. 4-Fluorocatechol + Oxygen <=> 3-Fluoro-cis,cis-muconate (R08115, EC 1.13.11.1). Catalysed by catechol 1,2-dioxygenase: AN401_00185.
  3-Fluoro-cis,cis-muconate <=> 4-Fluoromuconolactone (R08116, EC 5.5.1.1). Catalysed by muconate cycloisomerase: AN401_00195.
  4-Fluorobenzoate <=> 4-Fluorocyclohexadiene-cis,cis-1,2-diol-1-carboxylate. 4-Fluorobenzoate + NADH + H+ + Oxygen <=> 4-Fluorocyclohexadiene-cis,cis-1,2-diol-1-carboxylate + NAD+ (R08110, EC 1.14.12.10). Catalysed by benzoate/toluate 1,2-dioxygenase subunit alpha: AN401_00180; benzoate/toluate 1,2-dioxygenase subunit beta: AN401_00175; benzoate/toluate 1,2-dioxygenase reductase component: AN401_00170.
  4-Fluorocyclohexadiene-cis,cis-1,2-diol-1-carboxylate <=> 4-Fluorocatechol. 4-Fluorocyclohexadiene-cis,cis-1,2-diol-1-carboxylate + NAD+ <=> 4-Fluorocatechol + NADH + CO2 + H+ (R08113, EC 1.3.1.25). Catalysed by dihydroxycyclohexadiene carboxylate dehydrogenase: benD.
  Reduced riboflavin <=> Riboflavin. Reduced riboflavin + NAD+ <=> Riboflavin + NADH + H+ (R09750, EC 1.5.1.41). Catalysed by NAD(P)H-flavin reductase: fre.
  1D-chiro-Inositol <=> 1-Keto-D-chiro-inositol. 1D-chiro-Inositol + NAD+ <=> 1-Keto-D-chiro-inositol + NADH + H+ (R09951, EC 1.1.1.369). Catalysed by myo-inositol 2-dehydrogenase / D-chiro-inositol 1-dehydrogenase: AN401_06640, AN401_06700, AN401_07735.
  1-Keto-D-chiro-inositol <=> 2,4,6/3,5-Pentahydroxycyclohexanone (R09952, EC 5.3.99.11). Catalysed by 2-keto-myo-inositol isomerase: AN401_06635.
  (S)-2-Aminobutanoate <=> 2-Oxobutanoate. (S)-2-Aminobutanoate + 2-Oxoglutarate <=> 2-Oxobutanoate + L-Glutamate (R10991, EC 2.6.1.42). Catalysed by branched-chain amino acid aminotransferase: AN401_18870.
  (S)-2-Aminobutanoate <=> gamma-L-Glutamyl-L-2-aminobutyrate. ATP + L-Glutamate + (S)-2-Aminobutanoate <=> ADP + Orthophosphate + gamma-L-Glutamyl-L-2-aminobutyrate (R10993, EC 6.3.2.2). Catalysed by glutamate---cysteine ligase: AN401_02850.
  gamma-L-Glutamyl-L-2-aminobutyrate <=> Ophthalmate. ATP + gamma-L-Glutamyl-L-2-aminobutyrate + Glycine <=> ADP + Orthophosphate + Ophthalmate (R10994, EC 6.3.2.3). Catalysed by glutathione synthase: AN401_05215.
  H. pylori KDO2-lipid IVA <=> Stearoyl-KDO2-lipid IVA. Octadecanoyl-[acyl-carrier protein] + H. pylori KDO2-lipid IVA <=> Stearoyl-KDO2-lipid IVA + Acyl-carrier protein (R12193, EC 2.3.1.-). Catalysed by Kdo2-lipid IVA lauroyltransferase/acyltransferase: AN401_02035.
  Acyl-[acyl-carrier protein] <=> Acyl phosphate. Acyl-[acyl-carrier protein] + Orthophosphate <=> Acyl phosphate + Acyl-carrier protein (R12240, EC 2.3.1.274). Catalysed by phosphate acyltransferase: AN401_08900.
  Acyl-[acyl-carrier protein] + Malonyl-[acyl-carrier protein] <=> 3-Oxoacyl-[acyl-carrier protein] + CO2 + Acyl-carrier protein (R02768, EC 2.3.1.179, 2.3.1.41). Catalysed by 3-oxoacyl-[acyl-carrier-protein] synthase I: AN401_10925; 3-oxoacyl-[acyl-carrier-protein] synthase II: AN401_08925.

Other genes on the map
  AN401_09205: cytochrome C oxidase Cbb3 [K00404; EC 7.1.1.9]
  AN401_09210: peptidase S41 [K00405]
  AN401_09220: cytochrome C oxidase Cbb3 [K00406]
  AN401_09215: cytochrome c oxidase subunit CcoQ [K00407]
  AN401_16335: ubiquinol-cytochrome C reductase [K00411; EC 7.1.1.8]
  AN401_16330: cytochrome B [K00412]
  AN401_16325: cytochrome C [K00413]
  AN401_18345: acyl-CoA desaturase [K00507; EC 1.14.19.1]
  AN401_19010: ATP synthase F0F1 subunit A [K02108]
  AN401_19000: ATP F0F1 synthase subunit B [K02109]
  AN401_19005: ATP F0F1 synthase subunit C [K02110]
  AN401_18990: ATP F0F1 synthase subunit alpha [K02111; EC 7.1.2.2, 7.2.2.1]
  AN401_18980: ATP synthase F0F1 subunit beta [K02112; EC 7.1.2.2, 7.2.2.1]
  AN401_18995: ATP F0F1 synthase subunit delta [K02113]
  atpC (AN401_18975): ATP synthase F0F1 subunit epsilon [K02114]
  AN401_18985: ATP F0F1 synthase subunit gamma [K02115]
  AN401_00860: cytochrome C oxidase assembly protein [K02258]
  AN401_00855: cytochrome oxidase subunit I [K02274; EC 7.1.1.9]
  AN401_00850: cytochrome B559 subunit alpha [K02275; EC 7.1.1.9]
  AN401_00865: MFS transporter [K02276; EC 7.1.1.9]
  nagB (AN401_11190): glucosamine-6-phosphate deaminase [K02564; EC 3.5.99.6]
  AN401_14600: hypothetical protein [K02639]
  AN401_00750: ADP-heptose--LPS heptosyltransferase [K02843; EC 2.4.99.24]
  AN401_12670: hypothetical protein [K02847; EC 2.4.99.26]
  AN401_04135: chaperone protein TorD [K03533]
  AN401_16270: cell division protein FtsI [K03587; EC 3.4.16.4]
  AN401_08600: peptidoglycan transglycosylase [K03814; EC 2.4.99.28]
  AN401_12270: NADH dehydrogenase [K03885; EC 1.6.5.9]
  AN401_01410: peptidase [K05365; EC 2.4.99.28, 3.4.16.4]
  AN401_15495: penicillin-sensitive transpeptidase [K05366; EC 2.4.99.28, 3.4.16.4]
  AN401_13625: penicillin-binding protein 2 [K05515; EC 3.4.16.4]
  AN401_13645: D-alanyl-D-alanine carboxypeptidase [K07258; EC 3.4.16.4]
  AN401_16595: D-alanyl-D-alanine carboxypeptidase [K07258; EC 3.4.16.4]
  AN401_13020: D-alanyl-D-alanine carboxypeptidase [K07259; EC 3.4.16.4, 3.4.21.-]
  AN401_07010: phosphorylcholine phosphatase [K21830; EC 3.1.3.75]
  AN401_13165: hypothetical protein [K24843]
  AN401_09420: 5-carboxymethyl-2-hydroxymuconate delta-isomerase [K29029; EC 5.3.2.2]

This pathway is Metabolic pathways - Zobellella denitrificans.
KEGG pathway zdf01100

Modules complete in this genome
  Valine/isoleucine biosynthesis, pyruvate => valine / 2-oxobutanoate => isoleucine (M00019)
  Serine biosynthesis, glycerate-3P => serine (M00020)
  Cysteine biosynthesis, serine => cysteine (M00021)
  Shikimate pathway, phosphoenolpyruvate + erythrose-4P => chorismate (M00022)
  Tryptophan biosynthesis, chorismate => tryptophan (M00023)
  Phenylalanine biosynthesis, chorismate => phenylpyruvate => phenylalanine (M00024)
  Tyrosine biosynthesis, chorismate => HPP => tyrosine (M00025)
  Riboflavin biosynthesis, plants and bacteria, GTP => riboflavin/FMN/FAD (M00125)
  Tetrahydrofolate biosynthesis, GTP => THF (M00126)
  Fumarate reductase, prokaryotes (M00150)
  Histidine biosynthesis, PRPP => histidine (M00026)
  Ornithine biosynthesis, glutamate => ornithine (M00028)
  De novo purine biosynthesis, PRPP + glutamine => IMP (M00048)
  Adenine ribonucleotide biosynthesis, IMP => ADP,ATP (M00049)
  Guanine ribonucleotide biosynthesis, IMP => GDP,GTP (M00050)
  De novo pyrimidine biosynthesis, glutamine (+ PRPP) => UMP (M00051)
  Pyrimidine ribonucleotide biosynthesis, UMP => UDP/UTP,CDP/CTP (M00052)
  Cytochrome c oxidase, cbb3-type (M00156)
  Ectoine biosynthesis, aspartate => ectoine (M00033)
  Deoxyribonucleotide biosynthesis, ADP/GDP/CDP/UDP => dATP/dGTP/dCTP/dUTP (M00053)
  Leucine degradation, leucine => acetoacetate + acetyl-CoA (M00036)
  beta-Oxidation, acyl-CoA synthesis (M00086)
  GABA biosynthesis, prokaryotes, putrescine => GABA (M00136)
  KDO2-lipid A biosynthesis, Raetz pathway, LpxL-LpxM type (M00060)
  CMP-KDO biosynthesis, ribulose-5P => CMP-KDO (M00063)
  ADP-LDmanHep biosynthesis, sedoheptulose-7P => ADP-LDmanHep (M00064)
  Tyrosine degradation, tyrosine => homogentisate (M00044)
  Histidine degradation, histidine => N-formiminoglutamate => glutamate (M00045)
  Succinate dehydrogenase, prokaryotes (M00149)
  Citrate cycle, first carbon oxidation, oxaloacetate => 2-oxoglutarate (M00010)
  Citrate cycle, second carbon oxidation, 2-oxoglutarate => oxaloacetate (M00011)
  Glyoxylate cycle (M00012)
  Glycolysis, core module involving three-carbon compounds (M00002)
  Gluconeogenesis, oxaloacetate => fructose-6P (M00003)
  PRPP biosynthesis, ribose-5P => PRPP (M00005)
  Glycolysis (Embden-Meyerhof pathway), glucose => pyruvate (M00001)
  NAD biosynthesis, aspartate => quinolinate => NAD (M00115)
  Ubiquinone biosynthesis, prokaryotes, chorismate (+ polyprenyl-PP) => ubiquinol (M00117)
  Glutathione biosynthesis, glutamate => glutathione (M00118)
  Pantothenate biosynthesis, valine/L-aspartate => pantothenate (M00119)
  Pentose phosphate pathway, non-oxidative phase, fructose-6P => ribose-5P (M00007)
  Citrate cycle (TCA cycle, Krebs cycle) (M00009)
  Proline biosynthesis, glutamate => proline (M00015)
  Lysine biosynthesis, succinyl-DAP pathway, aspartate => lysine (M00016)
  Methionine biosynthesis, aspartate => homoserine => methionine (M00017)
  Threonine biosynthesis, aspartate => homoserine => threonine (M00018)
  Coenzyme A biosynthesis, pantothenate => CoA (M00120)
  Heme biosynthesis, plants and bacteria, glutamate => heme (M00121)
  Biotin biosynthesis, pimeloyl-ACP/CoA => biotin (M00123)
  Pyridoxal phosphate biosynthesis, erythrose-4P => pyridoxal-P (M00124)
  Assimilatory sulfate reduction, sulfate => H2S (M00176)
  Trans-cinnamate degradation, trans-cinnamate => acetyl-CoA (M00545)
  Cytochrome bc1 complex respiratory unit (M00151)
  Cytochrome c oxidase, prokaryotes (M00155)
  UDP-Glc biosynthesis, Glc => UDP-Glc (M00549)
  Betaine biosynthesis, choline => betaine (M00555)
  Glycine cleavage system (M00621)
  Dissimilatory nitrate reduction, nitrate => ammonia (M00530)
  Benzoate degradation, benzoate => catechol / methylbenzoate => methylcatechol (M00551)
  Anthranilate degradation, anthranilate => catechol (M00637)
  Catechol ortho-cleavage, catechol => 3-oxoadipate (M00568)
  Isoleucine biosynthesis, threonine => 2-oxobutanoate => isoleucine (M00570)
  Catechol meta-cleavage, catechol => acetyl-CoA / 4-methylcatechol => propanoyl-CoA (M00569)
  F-type ATPase, prokaryotes and chloroplasts (M00157)
  Phosphate acetyltransferase-acetate kinase pathway, acetyl-CoA => acetate (M00579)
  Leucine biosynthesis, 2-oxoisovalerate => 2-oxoisocaproate (M00432)
  Fatty acid biosynthesis, initiation (M00082)
  Fatty acid biosynthesis, elongation (M00083)
  CAM (Crassulacean acid metabolism), dark (M00168)
  Pyruvate oxidation, pyruvate => acetyl-CoA (M00307)
  beta-Oxidation (M00087)
  Phosphatidylethanolamine (PE) biosynthesis, PA => PS => PE (M00093)
  Arginine biosynthesis, ornithine => arginine (M00844)
  Siroheme biosynthesis, glutamyl-tRNA => siroheme (M00846)
  Lipoic acid biosynthesis, plants and bacteria, octanoyl-ACP => dihydrolipoyl-E2/H (M00881)
  Molybdenum cofactor biosynthesis, GTP => molybdenum cofactor (M00880)
  Pyrimidine deoxyribonucleotide biosynthesis, UDP => dTTP (M00938)
  Betaine degradation, bacteria, betaine => pyruvate (M00975)
  UDP-L-FucNAc biosynthesis, UDP-GlcNAc => UDP-L-FucNAc (M00923)
  Proline degradation, proline => glutamate (M00970)
  Guanine ribonucleotide degradation, GMP => Urate (M00959)
  UDP-GlcNAc biosynthesis, prokaryotes, Fru-6P => UDP-GlcNAc (M00909)
  Adenine ribonucleotide degradation, AMP => Urate (M00958)
  Ectoine degradation, ectoine => aspartate (M00919)
  Ubiquinone biosynthesis, O2-independent, prokaryotes, chorismate (+ polyprenyl-PP) => ubiquinol (M00989)
  UDP-MurNAc biosynthesis, Fru-6P => UDP-MurNAc (M00995)
  Deferoxamine biosynthesis, lysine => deferoxamine E/B (M01053)
  PreQ1 biosynthesis, GTP => 7-Aminomethyl-7-deazaguanine (M00988)
  UDP-QuiNAc biosynthesis, UDP-GlcNAc => UDP-QuiNAc (M01009)
  Methylcitrate cycle (M00982)
